Pathway: Carbon fixation in photosynthetic organisms - Arthrobacter sp. EM1
KEGG pathway arte00710
Organism: Arthrobacter sp. EM1 (Prokaryotes > Bacteria > Actinomycetota > Arthrobacter)
Genes are placed on KEGG's reference pathway by orthology. The organism may not use every step.
Only part of this genome's gene assignments is listed here.
Class: Metabolism > Energy metabolism

Reactions:
* D-Glyceraldehyde 3-phosphate + Glycerone phosphate => D-Fructose 1,6-bisphosphate. D-Fructose 1,6-bisphosphate <=> Glycerone phosphate + D-Glyceraldehyde 3-phosphate (R01068, EC 4.1.2.13). Catalysed by fructose-bisphosphate aldolase, class II: fbaA (QI450_00385).
* D-Fructose 1,6-bisphosphate => D-Fructose 6-phosphate. D-Fructose 1,6-bisphosphate + H2O <=> D-Fructose 6-phosphate + Orthophosphate (R00762, EC 3.1.3.11). Catalysed by fructose-1,6-bisphosphatase II: glpX (QI450_03120).
* D-Fructose 6-phosphate + D-Glyceraldehyde 3-phosphate <=> D-Erythrose 4-phosphate + D-Xylulose 5-phosphate (R01067, EC 2.2.1.1). Catalysed by transketolase: tkt (QI450_07940).
* D-Erythrose 4-phosphate + Glycerone phosphate => Sedoheptulose 1,7-bisphosphate. Sedoheptulose 1,7-bisphosphate <=> Glycerone phosphate + D-Erythrose 4-phosphate (R01829, EC 4.1.2.13). Catalysed by fructose-bisphosphate aldolase, class II: fbaA.
* D-Erythrose 4-phosphate + D-Fructose 6-phosphate => Sedoheptulose 7-phosphate + D-Glyceraldehyde 3-phosphate. Sedoheptulose 7-phosphate + D-Glyceraldehyde 3-phosphate <=> D-Erythrose 4-phosphate + D-Fructose 6-phosphate (R08575, EC 2.2.1.2). Catalysed by transaldolase: tal (QI450_07935).
* Sedoheptulose 7-phosphate + D-Glyceraldehyde 3-phosphate <=> D-Ribose 5-phosphate + D-Xylulose 5-phosphate (R01641, EC 2.2.1.1). Catalysed by transketolase: tkt.
* Phosphoenolpyruvate => Oxaloacetate. Orthophosphate + Oxaloacetate <=> H2O + Phosphoenolpyruvate + CO2 (R00345, EC 4.1.1.31). Catalysed by phosphoenolpyruvate carboxylase: ppc (QI450_00820).
